oleate beta-oxidation in an organism or community that the file does not name
Subsystem of MGYG000316505.gff (ParkinsonLab/ChickenGIT_modeling), a genome-scale metabolic model of an organism or community that the file does not name. It holds 33 reactions.

1. Butanoate:CoA ligase (AMP-forming), EC 6.2.1.3
   ATP + CoA + Butyrate => PPi + H+ + AMP + Butyryl-CoA  (cytosol)

2. Palmitate:CoA ligase (AMP-forming), EC 6.2.1.3
   ATP + CoA + Palmitate => PPi + H+ + AMP + Palmitoyl-CoA  (cytosol)

3. FACOAL140(ISO), EC 6.2.1.3
   ATP + CoA + fa1 => PPi + AMP + fa1coa  (cytosol)

4. FACOAL150(anteiso), EC 6.2.1.3
   ATP + CoA + fa4 => PPi + AMP + fa4coa  (cytosol)

5. FACOAL150(ISO), EC 6.2.1.3
   ATP + CoA + fa3 => PPi + AMP + fa3coa  (cytosol)

6. FACOAL160(ISO), EC 6.2.1.3
   ATP + CoA + fa6 => PPi + AMP + fa6coa  (cytosol)

7. FACOAL170(anteiso), EC 6.2.1.3
   ATP + CoA + fa12 => PPi + AMP + fa12coa  (cytosol)

8. FACOAL170(ISO), EC 6.2.1.3
   ATP + CoA + fa11 => PPi + AMP + fa11coa  (cytosol)

9. acyl-coenzyme A ligase, EC 6.2.1.3
   ATP + CoA + Myristic acid => PPi + H+ + AMP + Myristoyl-CoA  (cytosol)

10. fatty-acid-CoA ligase (decanoate transport via vectoral Co-A coupling), EC 6.2.1.3
   ATP [cytosol] + CoA [cytosol] + H+ [extracellular space] + Decanoate [extracellular space] => PPi [cytosol] + 2 H+ [cytosol] + AMP [cytosol] + Decanoyl-CoA [cytosol]

11. fatty-acid-CoA ligase (dodecanoate transport via vectoral Co-A coupling), EC 6.2.1.3
   ATP [cytosol] + CoA [cytosol] + H+ [extracellular space] + ddca [extracellular space] => PPi [cytosol] + 2 H+ [cytosol] + AMP [cytosol] + Lauroyl-CoA [cytosol]

12. fatty-acid-CoA ligase (tetradecanoate transport via vectoral Co-A coupling), EC 6.2.1.3
   ATP [cytosol] + CoA [cytosol] + H+ [extracellular space] + Myristic acid [extracellular space] => PPi [cytosol] + 2 H+ [cytosol] + AMP [cytosol] + Myristoyl-CoA [cytosol]

13. fatty-acid-CoA ligase (tetradecenoate transport via vectoral Co-A coupling), EC 6.2.1.3
   ATP [cytosol] + CoA [cytosol] + H+ [extracellular space] + tetradecenoate [extracellular space] => PPi [cytosol] + H+ [cytosol] + AMP [cytosol] + Tetradecenoyl-CoA [cytosol]

14. fatty-acid-CoA ligase (hexadecanoate transport via vectoral Co-A coupling), EC 6.2.1.3
   ATP [cytosol] + CoA [cytosol] + H+ [extracellular space] + Palmitate [extracellular space] => PPi [cytosol] + 2 H+ [cytosol] + AMP [cytosol] + Palmitoyl-CoA [cytosol]

15. fatty-acid-CoA ligase (hexadecenoate transport via vectoral Co-A coupling), EC 6.2.1.3
   ATP [cytosol] + CoA [cytosol] + H+ [extracellular space] + hexadecenoate [extracellular space] => PPi [cytosol] + H+ [cytosol] + AMP [cytosol] + Hexadecenoyl-CoA [cytosol]

16. fatty-acid-CoA ligase (octadecanoate transport via vectoral Co-A coupling), EC 6.2.1.3
   ATP [cytosol] + CoA [cytosol] + H+ [extracellular space] + ocdca [extracellular space] => PPi [cytosol] + 2 H+ [cytosol] + AMP [cytosol] + strcoa [cytosol]

17. fatty-acid-CoA ligase (octadecenoate transport via vectoral Co-A coupling), EC 6.2.1.3
   ATP [cytosol] + CoA [cytosol] + H+ [extracellular space] + octadecenoate [extracellular space] => PPi [cytosol] + H+ [cytosol] + AMP [cytosol] + Octadecenoyl-CoA [cytosol]

18. fatty-acid-CoA ligase (hexanoate transport via vectoral Co-A coupling), EC 6.2.1.3
   ATP [cytosol] + CoA [cytosol] + H+ [extracellular space] + Hexanoate [extracellular space] => PPi [cytosol] + 2 H+ [cytosol] + AMP [cytosol] + Hexanoyl-CoA [cytosol]

19. fatty-acid-CoA ligase (octanoate transport via vectoral Co-A coupling), EC 6.2.1.3
   ATP [cytosol] + CoA [cytosol] + H+ [extracellular space] + octanoate [extracellular space] => PPi [cytosol] + 2 H+ [cytosol] + AMP [cytosol] + Octanoyl-CoA [cytosol]

20. octanoyl-CoA ligase, EC 6.2.1.3
   ATP + CoA + octanoate => PPi + H+ + AMP + Octanoyl-CoA  (cytosol)

21. fatty-acid--CoA ligase (octadecynoate), EC 6.2.1.3
   ATP + CoA + octadecynoate => PPi + AMP + Octadecynoyl-CoA  (cytosol)

22. acyl-coenzyme A ligase, EC 6.2.1.3
   ATP + CoA + ocdca => PPi + H+ + AMP + strcoa  (cytosol)

23. acyl-coenzyme A ligase, EC 6.2.1.3
   ATP + CoA + ddca => PPi + H+ + AMP + Lauroyl-CoA  (cytosol)

24. fatty-acid--CoA ligase (decanoate), peroxisomal, EC 6.2.1.3
   ATP + CoA + Decanoate => PPi + H+ + AMP + Decanoyl-CoA  (cytosol)

25. fatty-acid--CoA ligase (Iso-C16:1), EC 6.2.1.3
   ATP + CoA + Fatty acid (Iso-C16:1) <=> PPi + H+ + AMP + Iso-C16:1 CoA  (cytosol)

26. fatty-acid--CoA ligase (anteiso-C17:1), EC 6.2.1.3
   ATP + CoA + Fatty acid (Anteiso-C17:1) <=> PPi + H+ + AMP + Anteiso-C17:1 CoA  (cytosol)

27. fatty-acid--CoA ligase (Iso-C17:1), EC 6.2.1.3
   ATP + CoA + Fatty acid (Iso-C17:1) <=> PPi + H+ + AMP + Iso-C17:1 CoA  (cytosol)

28. fatty-acid--CoA ligase (Iso-C14:0), EC 6.2.1.3
   ATP + CoA + fa1 => PPi + AMP + Iso-C14:0 CoA  (cytosol)

29. fatty-acid--CoA ligase (anteiso-C15:0), EC 6.2.1.3
   ATP + CoA + fa4 => PPi + AMP + Anteiso-C15:0 CoA  (cytosol)

30. fatty-acid--CoA ligase (Iso-C15:0), EC 6.2.1.3
   ATP + CoA + fa3 => PPi + AMP + Iso-C15:0 CoA  (cytosol)

31. fatty-acid--CoA ligase (Iso-C16:0), EC 6.2.1.3
   ATP + CoA + fa6 => PPi + AMP + Iso-C16:0 CoA  (cytosol)

32. fatty-acid--CoA ligase (Iso-C17:0), EC 6.2.1.3
   ATP + CoA + fa11 => PPi + AMP + Iso-C17:0 CoA  (cytosol)

33. acyl coa transferase (c18:1(c9)), EC 6.2.1.3
   ATP + CoA + Oleate => PPi + H+ + AMP + cis-octadec-9-enoyl-coa  (cytosol)